KB1 (AGStecher/OMM12-Resource): L-ascorbate degradation I (bacterial, anaerobic)
Organism: Enterococcus faecalis
3 reactions and 3 genes.

1. L-ribulose-5-phosphate 3-epimerase, EC 5.1.3.22
   L-ribulose-5-phosphate <=> L-Xylulose 5-phosphate  (cytosol)
   Genes: QQR11867_1

2. L-ribulose-5-phosphate 4-epimerase, EC 5.1.3.4
   L-ribulose-5-phosphate <=> D-Xylulose5-phosphate  (cytosol)
   Genes: QQR11868_1

3. 3-dehydro-L-gulonate-6-phosphate carboxy-lyase, EC 4.1.1.85
   H+ + 3-keto-L-gulonate-6-phosphate => CO2 + L-Xylulose 5-phosphate  (cytosol)
   Genes: QQR11866_1